Fatty Acid Metabolism in an organism or community that the file does not name
Subsystem of SRR9205980.asm1 (Gibbons-Lab/2021_microbiome_course_data), a genome-scale metabolic model of an organism or community that the file does not name. It holds 16 reactions and 6 genes.
The model file names no subsystems; reactions are grouped by the subsystem or pathway that their identifiers have in BiGG, VMH, KEGG or MetaCyc, so a group may be only a fragment of its pathway.

reaction | equation | compartment | EC | gene rule | PMID
Fatty acid  CoA ligase  tetradecenoate | ATP + CoA + Tetradecenoate (n-C14:1) -> AMP + Diphosphate + Tetradecenoyl-CoA (n-C14:1CoA) | cytosol | 6.2.1.3 | k141_31_198 or k141_48_121 or k141_63_73 | -
Fatty acid  CoA ligase  hexanoate | ATP + CoA + Hexanoate (n-C6:0) -> AMP + Hexanoyl-CoA (n-C6:0CoA) + Diphosphate | cytosol | - | k141_63_73 | -
Malonyl-CoA Decarboxylase cytoplasmic | H+ + Malonyl CoA -> Acetyl-CoA + CO2 | cytosol | 4.1.1.9 | k141_37_104 | -
Fatty acid synthase  n C80   lumped reaction | Acetyl-CoA + 8 H+ + 3 Malonyl CoA + 6 NADPH -> 3 CO2 + 4 CoA + 2 H2O + 6 NADP+ + Octanoate (n-C8:0) | cytosol | 2.3.1.85 | k141_47_57 | -
Fatty acid synthase  n C100 | 3 H+ + Malonyl CoA + 2 NADPH + Octanoate (n-C8:0) -> CO2 + CoA + Decanoate (n-C10:0) + H2O + 2 NADP+ | cytosol | 2.3.1.85 | k141_47_57 | -
Fatty acid synthase  n C120 | Decanoate (n-C10:0) + 3 H+ + Malonyl CoA + 2 NADPH -> CO2 + CoA + Dodecanoate (n-C12:0) + H2O + 2 NADP+ | cytosol | 2.3.1.85 | k141_47_57 | -
Fatty acid synthase  n C140 | Dodecanoate (n-C12:0) + 3 H+ + Malonyl CoA + 2 NADPH -> CO2 + CoA + H2O + 2 NADP+ + Tetradecanoate (n-C14:0) | cytosol | 2.3.1.85 | k141_47_57 or k141_57_33 | -
Fatty acid synthase  n C160 | 3 H+ + Malonyl CoA + 2 NADPH + Tetradecanoate (n-C14:0) -> CO2 + CoA + H2O + Hexadecanoate (n-C16:0) + 2 NADP+ | cytosol | 2.3.1.85 | k141_47_57 | -
Fatty acid synthase  n C180 | 3 H+ + Hexadecanoate (n-C16:0) + Malonyl CoA + 2 NADPH -> CO2 + CoA + H2O + 2 NADP+ + Octadecanoate (n-C18:0) | cytosol | 2.3.1.85 | k141_47_57 | -
Fatty acid oxidation (octadecanoate) | ATP + 9 CoA + 8 FAD + 8 H2O + 8 NAD+ + Octadecanoate (n-C18:0) -> 9 Acetyl-CoA + AMP + 8 FADH2 + 8 H+ + 8 NADH + Diphosphate | cytosol | - | - | -
Fatty acid synthase  n C181 | 4 H+ + Hexadecanoate (n-C16:0) + Malonyl CoA + 3 NADPH + O2 -> CO2 + CoA + 3 H2O + 3 NADP+ + Octadecenoate (n-C18:1) | cytosol | - | k141_47_57 | -
Fatty acid synthase  n C161 | 4 H+ + Malonyl CoA + 3 NADPH + O2 + Tetradecanoate (n-C14:0) -> CO2 + CoA + 3 H2O + Hexadecenoate (n-C16:1) + 3 NADP+ | cytosol | - | k141_47_57 | -
FAO11 | ATP + 8 CoA + 6 FAD + 7 H2O + Hexadecenoate (n-C16:1) + 7 NAD+ -> 8 Acetyl-CoA + AMP + 6 FADH2 + 7 H+ + 7 NADH + Diphosphate | cytosol | - | - | -
Long-Chain-Fatty-Acid Coenzyme A Ligase | ATP + CoA + Dodecanoate (n-C12:0) -> AMP + Dodecanoyl-CoA (n-C12:0CoA) + Diphosphate | cytosol | - | k141_31_198 or k141_48_121 or k141_63_73 | -
Fatty acid CoA thioesterase  pentanoate | H2O + Pentanoyl-CoA -> CoA + H+ + Pentanoate | cytosol | - | - | -
Fatty acid  CoA ligase  pentanoate | ATP + CoA + Pentanoate -> AMP + Diphosphate + Pentanoyl-CoA | cytosol | - | k141_63_73 | -